Model Exported from COBRA Toolbox (emilpaulitz/PCM): lysine synthesis
Organism: an organism or community that the file does not name
3 reactions and 4 genes.

1. Tetrahydrodipicolinate synthase, EC 4.3.3.7
   Pyruvate + Aspartate 4-semialdehyde -> H2O, water + H+, proton + (2S,4S)-4-Hydroxy-2,3,4,5-tetrahydrodipicolinate  (chloroplast)
   Genes: ATShahdara_2G43410
   Rhea 34171, 34172; KEGG R10147; MetaNetX MNXR113514

2. DAP aminotransferase, EC 2.6.1.83
   H2O, water + Glutamate + H+, proton + 2,3,4,5-Tetrahydrodipicolinate -> alpha-Ketoglutarate, 2-Oxoglutarate + Diaminopimelate  (chloroplast)
   Genes: ATShahdara_4G40660
   Rhea 23988, 23989; KEGG R07613; MetaNetX MNXR97144

3. DAP decarboxylase, EC 4.1.1.20
   H+, proton + meso-Diaminopimelate -> CO2, carbon dioxide + Lysine  (chloroplast)
   Genes: ATShahdara_3G19150 or ATShahdara_5G20080
   Rhea 15101, 15102; KEGG R00451; MetaNetX MNXR190874

Genes: ATShahdara_2G43410, ATShahdara_4G40660, ATShahdara_3G19150, ATShahdara_5G20080